WP5241 (egonw/lipidmaps-wp-curation): Reactions with no subsystem
Organism: an organism or community that the file does not name
143 reactions.

reaction | equation | compartment | EC | gene rule | PMID
id7afcb43b | Lauric acid => Lauroyl-CoA | default | - | - | -
id173ed496 | Lauroyl-CoA => 2E-Dodecenoyl-CoA | default | - | - | 7698750
idb04012a0 | 2E-Dodecenoyl-CoA => 3S-hydroxylauroyl-CoA | default | - | - | 26251176
id5fc1059 | 3S-hydroxylauroyl-CoA => 3-oxo-lauroyl-CoA | default | - | - | 9553139
id551d4cd3 | 3-oxo-lauroyl-CoA => Decanoyl-CoA | default | - | - | -
idac381491 | Decanoyl-CoA => 2E-Decenoyl-CoA | default | - | - | 7698750
id6dba0d17 | 2E-Decenoyl-CoA => 3S-hydroxy-decanoyl-CoA | default | - | - | 26251176
id1ff37634 | 3S-hydroxy-decanoyl-CoA => 3-oxo-decanoyl-CoA | default | - | - | 9553139
ida9b2bd02 | 3-oxo-decanoyl-CoA => Octanoyl-CoA | default | - | - | -
id5a2b1e32 | Octanoyl-CoA => 2E-octanoyl-CoA | default | - | - | 7698750
id37011a09 | 2E-octanoyl-CoA => 3S-hydroxy-octanoyl-CoA | default | - | - | 26251176
ide62a0c1a | 3S-hydroxy-octanoyl-CoA => 3-oxo-octanoyl-CoA | default | - | - | 9553139
id4fe967cc | 3-oxo-octanoyl-CoA => Hexanoyl-CoA | default | - | - | -
id563c3766 | Hexanoyl-CoA => 2E-hexenoyl-CoA | default | - | - | 7698750
id1db9da69 | 2E-hexenoyl-CoA => 3S-hydroxyhexanoyl-CoA | default | - | - | 26251176
id1f80c491 | 3S-hydroxyhexanoyl-CoA => 3-Oxohexanoyl-CoA | default | - | - | 9553139
idccc45351 | 3-Oxohexanoyl-CoA => Butyryl-CoA | default | - | - | -
id833a9930 | Butyryl-CoA => 2E-butanoyl-CoA | default | - | - | 7698750
ida6611905 | 2E-butanoyl-CoA => 3S-hydroxybutanoyl-CoA | default | - | - | 26251176
id4327c9d1 | 3S-hydroxybutanoyl-CoA => 3-oxo-butanoyl-CoA | default | - | - | 9553139
idef702524 | 3-oxo-butanoyl-CoA => Acetyl-CoA | default | - | - | -
id1feff064 | gamma-Linolenic acid => gamma-linolenoyl-CoA | default | - | - | -
idc947cfb8 | gamma-linolenoyl-CoA => 2E,6Z,9Z,12Z-octadecatetraenoyl-CoA | default | - | - | -
idae092636 | 2E,6Z,9Z,12Z-octadecatetraenoyl-CoA => 3S-hydroxy-gamma-linoleoyl-CoA | default | - | - | -
idb6f3ffb0 | 3S-hydroxy-gamma-linoleoyl-CoA => 3-oxo-gamma-linoleoyl-CoA | default | - | - | -
id72ff98b2 | 3-oxo-gamma-linoleoyl-CoA => 4Z,7Z,10Z-hexadecatrienoyl-CoA | default | - | - | -
id707a144e | 4Z,7Z,10Z-hexadecatrienoyl-CoA => 2E,4Z,7Z,10Z-hexadecatetraenoyl-CoA | default | - | - | -
id20d916fc | 2E,4Z,7Z,10Z-hexadecatetraenoyl-CoA => 3E,7Z,10Z-hexadecatrienoyl-CoA | default | - | - | -
id1575baeb | 3E,7Z,10Z-hexadecatrienoyl-CoA => 2E,7Z,10Z-hexadecatrienoyl-CoA | default | - | - | -
ideb26107e | 2E,7Z,10Z-hexadecatrienoyl-CoA => 3S-hydroxy-7Z,10Z-hexadecadienoyl-CoA | default | - | - | 26251176
id7d3a795c | 3S-hydroxy-7Z,10Z-hexadecadienoyl-CoA => 3-oxo-7Z,10Z-hexadecadienoyl-CoA | default | - | - | 9553139
idfb6b5910 | 3-oxo-7Z,10Z-hexadecadienoyl-CoA => 5Z,8Z-tetradecadienoyl-CoA | default | - | - | -
id4f6666f5 | 5Z,8Z-tetradecadienoyl-CoA => 2E,5Z,8Z-tetradecatrienoyl-CoA | default | - | - | -
id204f3305 | 2E,5Z,8Z-tetradecatrienoyl-CoA => 3S-hydroxy-5Z,8Z-tetradecadienoyl-CoA | default | - | - | 26251176
idc2731103 | 3S-hydroxy-5Z,8Z-tetradecadienoyl-CoA => 3-oxo-5Z,8Z-tetradecadienoyl-CoA | default | - | - | 9553139
id85164732 | 3-oxo-5Z,8Z-tetradecadienoyl-CoA => 3Z,6Z-dodecadienoyl-CoA | default | - | - | -
id118c02cb | 3Z,6Z-dodecadienoyl-CoA => 2E,6Z-dodecadienoyl-CoA | default | - | - | 7818490
idf64fcd36 | 2E,6Z-dodecadienoyl-CoA => 3S-Hydroxy-6Z-dodecenoyl-CoA | default | - | - | 26251176
id11e04ec5 | 3S-Hydroxy-6Z-dodecenoyl-CoA => 3-oxo-6Z-dodecenoyl-CoA | default | - | - | 9553139
id3780a43 | 3-oxo-6Z-dodecenoyl-CoA => 4Z-decenoyl-CoA | default | - | - | -
id21effe7d | 4Z-decenoyl-CoA => 2E,4Z-decadienoyl-CoA | default | - | - | 7698750
id944b345 | 2E,4Z-decadienoyl-CoA => 3E-decenoyl-CoA | default | - | - | -
id27c72bed | 3E-decenoyl-CoA => 2E-Decenoyl-CoA | default | - | - | -
idf34d486f | Myristic acid => myristoyl-CoA | default | - | - | -
ide3e0849b | myristoyl-CoA => 2E-tetradecenoyl-CoA | default | - | - | 7698750
idfdd47359 | 2E-tetradecenoyl-CoA => 3S-Hydroxymyristoyl-CoA | default | - | - | 26251176
id8b9d324e | 3S-Hydroxymyristoyl-CoA => 3-oxo-myristoyl-CoA | default | - | - | 9553139
id4a69f6c0 | 3-oxo-myristoyl-CoA => Lauroyl-CoA | default | - | - | -
id692e6111 | 3S-hydroxy-7Z,10Z,13Z,16Z,19Z-docosapentaenoyl-CoA => 3-oxo-7Z,10Z,13Z,16Z,19Z-docosapentaenoyl-CoA | default | - | - | -
id49b0aa2d | 3-oxo-7Z,10Z,13Z,16Z,19Z-docosapentaenoyl-CoA => 5Z,8Z,11Z,14Z,17Z-eicosapentaenoyl-CoA | default | - | - | -
id1a0b2b9a | 5Z,8Z,11Z,14Z,17Z-eicosapentaenoyl-CoA => 2E,5Z,8Z,11Z,14Z,17Z-eicosahexaenoyl-CoA | default | - | - | -
id487b9f70 | 2E,5Z,8Z,11Z,14Z,17Z-eicosahexaenoyl-CoA => 3S-Hydroxy-5Z,8Z,11Z,14Z,17Z-eicosapentaenoyl-CoA | default | - | - | -
idd54dee0f | 3S-Hydroxy-5Z,8Z,11Z,14Z,17Z-eicosapentaenoyl-CoA => 3-oxo-Hydroxy-5Z,8Z,11Z,14Z,17Z-eicosapentaenoyl-CoA | default | - | - | -
id6135b7 | 3-oxo-Hydroxy-5Z,8Z,11Z,14Z,17Z-eicosapentaenoyl-CoA => 3Z,6Z,9Z,12Z,15Z-octadecapentaenoyl-CoA | default | - | - | -
id604db38e | 3Z,6Z,9Z,12Z,15Z-octadecapentaenoyl-CoA => 2E,6Z,9Z,12Z,15Z-octadecapentaenoyl-CoA | default | - | - | -
id348b25d7 | 2E,6Z,9Z,12Z,15Z-octadecapentaenoyl-CoA => 3S-Hydroxy-6Z,9Z,12Z,15Z-octadecatetraenoyl-CoA | default | - | - | -
idc07657ea | 3S-Hydroxy-6Z,9Z,12Z,15Z-octadecatetraenoyl-CoA => 3-oxo-6Z,9Z,12Z,15Z-octadecatetraenoyl-CoA | default | - | - | -
ida75fc170 | 3-oxo-6Z,9Z,12Z,15Z-octadecatetraenoyl-CoA => 4Z,7Z,10Z,13Z-hexadecatetraenoyl-CoA | default | - | - | -
ide9ef6d2a | 4Z,7Z,10Z,13Z-hexadecatetraenoyl-CoA => 2E,4Z,7Z,10Z,13Z-hexadecapentaenoyl-CoA | default | - | - | -
id55fb731b | 2E,4Z,7Z,10Z,13Z-hexadecapentaenoyl-CoA => 3E,7Z,10Z,13Z-hexadecatetraenoyl-CoA | default | - | - | -
id971e5f28 | 3E,7Z,10Z,13Z-hexadecatetraenoyl-CoA => 2E,7Z,10Z,13Z-hexadecatetraenoyl-CoA | default | - | - | -
id89e78ed6 | 2E,7Z,10Z,13Z-hexadecatetraenoyl-CoA => 3S-Hydroxy-7Z,10Z,13Z-hexadecatrienoyl-CoA | default | - | - | 26251176
idea2eb3ca | 3S-Hydroxy-7Z,10Z,13Z-hexadecatrienoyl-CoA => 3oxo-7Z,10Z,13Z-hexadecatrienoyl-CoA | default | - | - | 9553139
id4804bc87 | 3oxo-7Z,10Z,13Z-hexadecatrienoyl-CoA => 5Z,8Z,11Z-tetradecatrienoyl-CoA | default | - | - | -
idff566176 | 5Z,8Z,11Z-tetradecatrienoyl-CoA => 2E,5Z,8Z,11Z-tetradecatetraenoyl-CoA | default | - | - | 7698750
id2e33c743 | 2E,5Z,8Z,11Z-tetradecatetraenoyl-CoA => 3S-Hydroxy-5Z,8Z,11Z-tetradecatrienoyl-CoA | default | - | - | 26251176
id7626c7f6 | 3S-Hydroxy-5Z,8Z,11Z-tetradecatrienoyl-CoA => 3-oxo-5Z,8Z,11Z-tetradecatrienoyl-CoA | default | - | - | 9553139
id9b861c14 | 3-oxo-5Z,8Z,11Z-tetradecatrienoyl-CoA => 3Z,6Z,9Z-dodecatrienoyl-CoA | default | - | - | -
id613e5403 | 3Z,6Z,9Z-dodecatrienoyl-CoA => 2E,6Z,9Z-dodecatrienoyl-CoA | default | - | - | 7818490
idb78aa76d | 2E,6Z,9Z-dodecatrienoyl-CoA => 3S-Hydroxy-dodecadienoyl-CoA | default | - | - | 26251176
idf51d64c5 | 3S-Hydroxy-dodecadienoyl-CoA => 3-oxo-dodecadienoyl-CoA | default | - | - | 9553139
id5815b93 | 3-oxo-dodecadienoyl-CoA => 4Z,7Z-decadienoyl-CoA | default | - | - | -
id1cc1e10e | 4Z,7Z-decadienoyl-CoA => 2E,4Z,7Z-decatrienoyl-CoA | default | - | - | 7698750
id16848e80 | 2E,4Z,7Z-decatrienoyl-CoA => 3E,7Z-decadienoyl-CoA | default | - | - | 15531764
id34ed38bd | 3E,7Z-decadienoyl-CoA => 2E,7Z-decadienoyl-CoA | default | - | - | 7818490
idefb04f45 | 2E,7Z-decadienoyl-CoA => 3S-Hydroxy-7Z-decenoyl-CoA | default | - | - | 26251176
idc52fc48f | 3S-Hydroxy-7Z-decenoyl-CoA => 3-oxo-7Z-decenoyl-CoA | default | - | - | 9553139
id218976 | 3-oxo-7Z-decenoyl-CoA <=> 5Z-octenoyl-CoA | default | - | - | -
id218978 | 5Z-octenoyl-CoA <=> 2E,5Z-octadienoyl-CoA | default | - | - | 7698750
id218980 | 2E,5Z-octadienoyl-CoA <=> 3S-Hydroxy-5Z-octenoyl-CoA | default | - | - | 26251176
id218982 | 3S-Hydroxy-5Z-octenoyl-CoA <=> 3-oxo-5Z-octenoyl-CoA | default | - | - | 9553139
id6376064c | 3-oxo-5Z-octenoyl-CoA => 3Z-hexenoyl-CoA | default | - | - | -
id25ac35e7 | 3Z-hexenoyl-CoA => 2E-hexenoyl-CoA | default | - | - | 7818490
ida8759284 | Oleic acid => oleoyl-CoA | default | - | - | -
idee4820fe | oleoyl-CoA => 2E,9Z-octadecadienoyl-CoA | default | - | - | -
idad938c12 | 2E,9Z-octadecadienoyl-CoA => 3S-Hydroxy-oleoyl-CoA | default | - | - | -
idd9814be8 | 3S-Hydroxy-oleoyl-CoA => 3-oxo-oleoyl-CoA | default | - | - | -
id23813552 | 3-oxo-oleoyl-CoA => 7Z-hexadecenoyl-CoA | default | - | - | -
id83b896e7 | 7Z-hexadecenoyl-CoA => 2E,7Z-hexadacadienoyl-CoA | default | - | - | -
id7649ff6a | 2E,7Z-hexadacadienoyl-CoA => 3S-Hydroxy-7Z-hexadecenoyl-CoA | default | - | - | -
ide75f7f1d | 3S-Hydroxy-7Z-hexadecenoyl-CoA => 3-oxo-7Z-hexadecenoyl-CoA | default | - | - | -
id88d91ed | 3-oxo-7Z-hexadecenoyl-CoA => 5Z-tetradecenoyl-CoA | default | - | - | -
id920d045e | 5Z-tetradecenoyl-CoA => 2E,5Z-tetradecadienoyl-CoA | default | - | - | -
id4a782c67 | 2E,5Z-tetradecadienoyl-CoA => 3S-hydroxy-5Z-tetradecadienoyl-CoA | default | - | - | -
id7fc3857c | 3S-hydroxy-5Z-tetradecadienoyl-CoA => 3-oxo-5Z-tetradecenoyl-CoA | default | - | - | -
id95558681 | 3-oxo-5Z-tetradecenoyl-CoA => 3Z-dodecenoyl-CoA | default | - | - | -
id538034f7 | 3Z-dodecenoyl-CoA => 2E-Dodecenoyl-CoA | default | - | - | 7818490
id6d8d18de | 2E,9Z,12Z,15Z-octadecatetraenoyl-CoA => 3S-hydroxy-9Z,12Z,15Z-octadecatrienoyl-CoA | default | - | - | -
id96513005 | 3S-hydroxy-9Z,12Z,15Z-octadecatrienoyl-CoA => 3-oxo-9Z,12Z,15Z-octadecatrienoyl-CoA | default | - | - | -
id6e61d801 | 3-oxo-9Z,12Z,15Z-octadecatrienoyl-CoA => 7Z,10Z,13Z-hexadecatrienoyl-CoA | default | - | - | -
id3a2d31ff | 7Z,10Z,13Z-hexadecatrienoyl-CoA => 2E,7Z,10Z,13Z-hexadecatetraenoyl-CoA | default | - | - | -
idda5abcb6 | alpha-Linolenic acid => 9Z,12Z,15Z-octadecatrienoyl-CoA | default | - | - | -
id6046c238 | Docosahexaenoic acid => docosahexaenoyl-CoA | default | - | - | -
id5aef94eb | docosahexaenoyl-CoA => 2E,4E,7Z,10Z,13Z,16Z,19Z-Docosaheptaenoyl-CoA | default | - | - | -
id88c1b843 | 2E,4E,7Z,10Z,13Z,16Z,19Z-Docosaheptaenoyl-CoA => 3E,7Z,10Z,13Z,16Z,19Z-docosahexaenoyl-CoA | default | - | - | -
idbfa91979 | 3E,7Z,10Z,13Z,16Z,19Z-docosahexaenoyl-CoA => 2E,7Z,10Z,13Z,16Z,19Z-docosahexaenoyl-CoA | default | - | - | -
id5aaaac11 | Arachidonic acid => Arachidonyl-CoA | default | - | - | -
id19f0d8be | Arachidonyl-CoA => 2E,5Z,8Z,11Z,14Z-eicosapentaenoyl-CoA | default | - | - | -
id930f6f1 | 2E,5Z,8Z,11Z,14Z-eicosapentaenoyl-CoA => 3S-Hydroxy-arachidonoyl-CoA | default | - | - | -
id3dc82a0d | 3S-Hydroxy-arachidonoyl-CoA => 3-oxo-arachidonoyl-CoA | default | - | - | -
id71143f96 | 3-oxo-arachidonoyl-CoA => 3Z,6Z,9Z,12Z-octadecatetraenoyl-CoA | default | - | - | -
ida16a34ce | 3Z,6Z,9Z,12Z-octadecatetraenoyl-CoA => 2E,6Z,9Z,12Z-octadecatetraenoyl-CoA | default | - | - | -
id2ca02b45 | Linoleic acid => Linoleoyl-CoA | default | 6.2.1.3 | - | -
id8854bc35 | Linoleoyl-CoA => (2E,9Z,12Z)-octadecatrienoyl-CoA | default | - | - | -
id3964e9b5 | (2E,9Z,12Z)-octadecatrienoyl-CoA => 3S-hydroxy-9Z,12Z-octadecadienoyl-CoA | default | - | - | -
idc55cf0cc | 3S-hydroxy-9Z,12Z-octadecadienoyl-CoA => (9Z,12Z)-3-oxolinoleoyl-CoA | default | - | - | -
id35e05d4b | (9Z,12Z)-3-oxolinoleoyl-CoA => 7Z,10Z-hexadecadienoyl-CoA | default | - | - | -
id26b63c4d | 7Z,10Z-hexadecadienoyl-CoA => 2E,7Z,10Z-hexadecatrienoyl-CoA | default | - | - | -
idae8f6802 | 9Z-palmitoleic acid => 9-palmitoleoyl-CoA | default | - | - | -
ide0d599e7 | 9-palmitoleoyl-CoA => 2E-9Z-hexadecadienoyl-CoA | default | - | - | -
id717df972 | 2E-9Z-hexadecadienoyl-CoA => 3S-Hydroxy-9Z-hexadecenoyl-CoA | default | - | - | 26251176
idc3ce772b | 3S-Hydroxy-9Z-hexadecenoyl-CoA => 3-oxo-9Z-hexadecenoyl-CoA | default | - | - | -
iddc8e2247 | 3-oxo-9Z-hexadecenoyl-CoA => 7Z-tetradecenoyl-CoA | default | - | - | -
id46e7322f | 7Z-tetradecenoyl-CoA => 2E,7Z-tetradecadienoyl-CoA | default | - | - | -
id2d150868 | 2E,7Z-tetradecadienoyl-CoA => 3S-hydroxy-7Z-tetradecadienoyl-CoA | default | - | - | 26251176
id219008 | 3S-hydroxy-7Z-tetradecadienoyl-CoA <=> 3-oxo-7Z-tetradecadienoyl-CoA | default | - | - | -
id219010 | 3-oxo-7Z-tetradecadienoyl-CoA <=> 5Z-dodecenoyl-CoA | default | - | - | -
id219012 | 5Z-dodecenoyl-CoA <=> 2E,5Z-dodecadienoyl-CoA | default | - | - | -
id219014 | 2E,5Z-dodecadienoyl-CoA <=> 3S-Hydroxy-5Z-dodecenoyl-CoA | default | - | - | 26251176
id219016 | 3S-Hydroxy-5Z-dodecenoyl-CoA <=> 3-oxo-5Z-dodecenoyl-CoA | default | - | - | -
id219018 | 3-oxo-5Z-dodecenoyl-CoA <=> 3Z-decenoyl-CoA | default | - | - | -
id9adec1ea | 3Z-decenoyl-CoA => 2E-Decenoyl-CoA | default | - | - | 7818490
id66075731 | Palmitic acid => Palmitoyl-CoA | default | - | - | -
idd8b6ec90 | Palmitoyl-CoA => 2E-hexadecenoyl-CoA | default | - | - | -
id6189bc43 | 2E-hexadecenoyl-CoA => 3S-hydroxypalmitoyl-CoA | default | - | - | 26251176
id1c7bbc84 | 3S-hydroxypalmitoyl-CoA => 3-oxopalmitoyl-CoA | default | - | - | 9553139
id469c053b | 3-oxopalmitoyl-CoA => myristoyl-CoA | default | - | - | -
id3c22901f | 5Z,8Z,11Z,14Z,17Z-eicosapentaenoic acid => 5Z,8Z,11Z,14Z,17Z-eicosapentaenoyl-CoA | default | - | - | -
idee41d748 | Stearic acid => Stearoyl-CoA | default | - | - | -
id23225be | Stearoyl-CoA => 2E-Octadecenoyl-CoA | default | - | - | -
id3ae3fe3c | 2E-Octadecenoyl-CoA => 3S-hydroxystearoyl-CoA | default | - | - | -
id7a572888 | 3S-hydroxystearoyl-CoA => 3-oxostearoyl-CoA | default | - | - | -
id3d9d01dc | 3-oxostearoyl-CoA => Palmitoyl-CoA | default | - | - | -